Organism: Rattus norvegicus
Category: Metabolic

Description
A triglyceride (TG, triacylglycerol, TAG, or triacylglyceride) is an ester derived from glycerol and three fatty acids. Triglycerides are the main constituents of body fat in humans and other animals, as well as vegetable fat. They are also present in the blood to enable the bidirectional transference of adipose fat and blood glucose from the liver, and are a major component of human skin oils (Wikipedia). De novo biosynthesis of triglycerides is also known as the phosphatidic acid pathway, and it is mainly associated with the liver and adipose tissue. All membrane-localized enzymes are coloured dark green in the image. First, dihydroxyacetone phosphate (or glycerone phosphate) from glycolysis is used by the cytosolic enzyme glycerol-3-phosphate dehydrogenase [NAD(+)] to synthesize sn-glycerol 3-phosphate. Second, the mitochondrial outer membrane enzyme glycerol-3-phosphate acyltransferase esterifies an acyl-group to the sn-1 position of sn-glycerol 3-phosphate to form 1-acyl-sn-glycerol 3-phosphate (lysophosphatidic acid or LPA). The next three steps are localized to the endoplasmic reticulum membrane. The enzyme 1-acyl-sn-glycerol-3-phosphate acyltransferase converts LPA into phosphatidic acid (1,2-diacyl-sn-glycerol 3-phosphate) by esterifying an acyl-group to the sn-2 position of the glycerol backbone. Next, magnesium-dependent phosphatidate phosphatase catalyzes the conversion of phosphatidic acid into diacylglycerol. Last, the enzyme diacylglycerol O-acyltransferase synthesizes triacylglycerol from diacylglycerol and a fatty acyl-CoA.

Reactions and transport
1. NADH + Dihydroxyacetone phosphate + Hydrogen Ion => NAD + Glycerol 3-phosphate; catalysed by Glycerol-3-phosphate dehydrogenase [NAD(+)], cytoplasmic (Gpd1l)
2. Tetradecanoyl-CoA + Glycerol 3-phosphate => Coenzyme A + LPA(14:0/0:0); catalysed by Glycerol-3-phosphate acyltransferase 2, mitochondrial (Gpat2)
3. Transport: LPA(14:0/0:0) [Mitochondrial Outer Membrane] => LPA(14:0/0:0) [Endoplasmic Reticulum Membrane]
4. LPA(14:0/0:0) + Stearidonoyl-CoA => Coenzyme A + PA(14:0/18:4(6Z,9Z,12Z,15Z)); catalysed by 1-acylglycerol-3-phosphate O-acyltransferase 1
5. PA(14:0/18:4(6Z,9Z,12Z,15Z)) + Water => Phosphate + DG(14:0/18:4(6Z,9Z,12Z,15Z)/0:0); catalysed by Lipin 2
6. Stearidonoyl-CoA + DG(14:0/18:4(6Z,9Z,12Z,15Z)/0:0) => TG(14:0/18:4(6Z,9Z,12Z,15Z)/18:4(6Z,9Z,12Z,15Z)) + Coenzyme A; catalysed by Diacylglycerol O-acyltransferase (Dgat1)

Linked pathways
Glycolysis via Dihydroxyacetone phosphate

Proteins
Glycerol-3-phosphate dehydrogenase [NAD(+)] (Gpd1l, D3ZAP9); Glycerol-3-phosphate acyltransferase 2, mitochondrial (Gpat2, D3ZI76); 1-acylglycerol-3-phosphate O-acyltransferase 1; Lipin 2; Diacylglycerol O-acyltransferase 1 (Dgat1, Q9ERM3)

Metabolites
Coenzyme A; DG(14:0/18:4(6Z,9Z,12Z,15Z)/0:0); Dihydroxyacetone phosphate; Glycerol 3-phosphate; Hydrogen Ion; LPA(14:0/0:0); NAD; NADH; PA(14:0/18:4(6Z,9Z,12Z,15Z)); Phosphate; Stearidonoyl-CoA; TG(14:0/18:4(6Z,9Z,12Z,15Z)/18:4(6Z,9Z,12Z,15Z)); Tetradecanoyl-CoA; Water

Pathway: De Novo Triacylglycerol Biosynthesis TG(14:0/18:4(6Z,9Z,12Z,15Z)/18:4(6Z,9Z,12Z,15Z)) (SMP0088179, PW089198)